# Pyruvate metabolism - Helicobacter pylori Puno135
KEGG pathway heu00620
Organism: Helicobacter pylori Puno135 (Prokaryotes > Bacteria > Campylobacterota > Helicobacter)
Projected from a reference pathway through KEGG orthologs, so not all of it need apply to this organism.
Class: Metabolism > Carbohydrate metabolism

Phosphate acetyltransferase-acetate kinase pathway, acetyl-CoA => acetate (module M00579, complete in this genome):
1) Acetyl-CoA <=> Acetyl phosphate. Acetyl-CoA + Orthophosphate <=> CoA + Acetyl phosphate (R00230, EC 2.3.1.8). Catalysed by phosphate acetyltransferase: HPPN135_04470.
2) Acetyl phosphate <=> Acetate. ATP + Acetate <=> ADP + Acetyl phosphate (R00315, EC 2.7.2.1). Catalysed by acetate kinase: HPPN135_04465.

Further reactions:
* Pyruvate <=> Acetyl-CoA. 2 Reduced ferredoxin + Acetyl-CoA + CO2 + 2 H+ <=> 2 Oxidized ferredoxin + Pyruvate + CoA (R01196, EC 1.2.7.1, 1.2.7.11). Catalysed by pyruvate ferredoxin oxidoreductase alpha subunit: porA (HPPN135_05675); pyruvate ferredoxin oxidoreductase beta subunit: HPPN135_05680; pyruvate ferredoxin oxidoreductase delta subunit: porD (HPPN135_05670); pyruvate ferredoxin oxidoreductase gamma subunit: HPPN135_05665; 2-oxoglutarate/2-oxoacid ferredoxin oxidoreductase subunit alpha: oorA (HPPN135_02910); 2-oxoglutarate/2-oxoacid ferredoxin oxidoreductase subunit beta: oorB (HPPN135_02915).
* Pyruvate <=> Acetyl-CoA. Pyruvate + CoA + Oxidized flavodoxin <=> Acetyl-CoA + CO2 + Reduced flavodoxin (R10866, EC 1.2.8.1). Catalysed by pyruvate synthase (flavodoxin) subunit A: porA; pyruvate synthase (flavodoxin) subunit B: HPPN135_05680; pyruvate synthase (flavodoxin) subunit C: HPPN135_05665; pyruvate synthase (flavodoxin) subunit D: porD.
* Pyruvate <=> Phosphoenolpyruvate. ATP + Pyruvate + H2O <=> AMP + Phosphoenolpyruvate + Orthophosphate (R00199, EC 2.7.9.2). Catalysed by pyruvate, water dikinase: HPPN135_00605.
* Acetate <=> Acetyl adenylate. ATP + Acetate <=> Diphosphate + Acetyl adenylate (R00316, EC 6.2.1.1). Catalysed by acetyl-CoA synthetase: HPPN135_02055.
* Acetyl adenylate <=> Acetyl-CoA. Acetyl adenylate + CoA <=> AMP + Acetyl-CoA (R00236, EC 6.2.1.1). Catalysed by acetyl-CoA synthetase: HPPN135_02055.
* Acetyl-CoA => Acetoacetyl-CoA. 2 Acetyl-CoA <=> CoA + Acetoacetyl-CoA (R00238, EC 2.3.1.9). Catalysed by acetyl-CoA C-acetyltransferase: HPPN135_03400.
* Acetyl-CoA => Malonyl-CoA. ATP + Acetyl-CoA + HCO3- <=> ADP + Orthophosphate + Malonyl-CoA (R00742, EC 6.4.1.2). Catalysed by acetyl-CoA carboxylase, biotin carboxylase subunit: HPPN135_05540; acetyl-CoA carboxylase carboxyl transferase subunit alpha: HPPN135_02745; acetyl-CoA carboxylase carboxyl transferase subunit beta: HPPN135_04705; acetyl-CoA carboxylase biotin carboxyl carrier protein: HPPN135_05535.
* (R)-Lactate => Pyruvate. (R)-Lactate + Acceptor <=> Pyruvate + Reduced acceptor (R00297, EC 1.1.99.6). Catalysed by D-lactate dehydrogenase: HPPN135_06260.
* (S)-Malate <=> Fumarate. (S)-Malate <=> Fumarate + H2O (R01082, EC 4.2.1.2). Catalysed by fumarate hydratase, class II: fumC (HPPN135_06795).
* Fumarate => Succinate. Quinone + Succinate <=> Hydroquinone + Fumarate (R02164, EC 1.3.5.1). Catalysed by succinate dehydrogenase flavoprotein subunit: HPPN135_00970; succinate dehydrogenase iron-sulfur subunit: frdB (HPPN135_00965); succinate dehydrogenase subunit C: HPPN135_00975.
* (S)-Malate <=> Oxaloacetate. (S)-Malate + FAD <=> Oxaloacetate + FADH2 (R01257, EC 1.1.5.4). Catalysed by malate dehydrogenase (quinone): HPPN135_00435.
* Ethanol <=> Acetaldehyde. Ethanol + NADP+ <=> Acetaldehyde + NADPH + H+ (R00746, EC 1.1.1.2). Catalysed by alcohol dehydrogenase (NADP+): HPPN135_05635.
* (R)-S-Lactoylglutathione => (R)-Lactate. (R)-S-Lactoylglutathione + H2O <=> Glutathione + (R)-Lactate (R01736, EC 3.1.2.6). Catalysed by hydroxyacylglutathione hydrolase: HPPN135_04000.

Compounds on the reference map, across all species:
Pyruvate; Acetyl-CoA; Acetate; Oxaloacetate; Succinate; Formate; Thiamin diphosphate; Phosphoenolpyruvate; Malonyl-CoA; Acetaldehyde; Fumarate; (S)-Malate; (S)-Lactate; Acetyl phosphate; (R)-Lactate; Acetoacetyl-CoA; (S)-Lactaldehyde; Ethanol; Methylglyoxal; (R)-Lactaldehyde; (R)-2-Hydroxybutane-1,2,4-tricarboxylate; (R)-2-Ethylmalate; alpha-Isopropylmalate; Acetylenedicarboxylate; (R)-S-Lactoylglutathione; 2-Hydroxyethylenedicarboxylate; 2-(alpha-Hydroxyethyl)thiamine diphosphate; Acetyl adenylate; 2-Propylmalate; Enzyme N6-(lipoyl)lysine; Enzyme N6-(dihydrolipoyl)lysine; [Dihydrolipoyllysine-residue acetyltransferase] S-acetyldihydrolipoyllysine

Modules complete in this genome:
* Phosphate acetyltransferase-acetate kinase pathway, acetyl-CoA => acetate (M00579)
* Pyruvate oxidation, pyruvate => acetyl-CoA (M00307)

Related pathways:
* Glycolysis / Gluconeogenesis; Citrate cycle (TCA cycle); Fatty acid biosynthesis; Alanine, aspartate and glutamate metabolism; Glycine, serine and threonine metabolism; Valine, leucine and isoleucine biosynthesis; Lysine biosynthesis; Glyoxylate and dicarboxylate metabolism; Propanoate metabolism; Butanoate metabolism; Nicotinate and nicotinamide metabolism
